E. coli pgi16h (JBEI/jqmm): Threonine and Lysine Metabolism
Organism: Escherichia coli str. K-12 substr. MG1655
14 reactions and 16 genes.

1. Aspartate kinase, EC 2.7.2.4
   L Aspartate + ATP ⇌ 4 Phospho L aspartate + ADP  (cytosol)
   Genes: thrA or metL or lysC

2. Aspartate-semialdehyde dehydrogenase, EC 1.2.1.11
   L Aspartate 4 semialdehyde + NADP+ + Phosphate ⇌ 4 Phospho L aspartate + H + Nicotinamide adenine dinucleotide phosphate reduced  (cytosol)
   Genes: asd

3. Homoserine dehydrogenase (NADPH), EC 1.1.1.3
   L Homoserine + NADP+ ⇌ L Aspartate 4 semialdehyde + H + Nicotinamide adenine dinucleotide phosphate reduced  (cytosol)
   Genes: metL or thrA

4. Dihydrodipicolinate synthase
   L Aspartate 4 semialdehyde + Pyruvate → 2 3 Dihydrodipicolinate + H + 2 H2O  (cytosol)
   Genes: dapA

5. Dihydrodipicolinate reductase (NADPH), EC 1.3.1.26
   2 3 Dihydrodipicolinate + H + Nicotinamide adenine dinucleotide phosphate reduced → NADP+ + 2 3 4 5 Tetrahydrodipicolinate  (cytosol)
   Genes: dapB

6. Tetrahydrodipicolinate succinylase, EC 2.3.1.117
   H2O + Succinyl CoA + 2 3 4 5 Tetrahydrodipicolinate → CoA + N Succinyl 2 L amino 6 oxoheptanedioate  (cytosol)
   Genes: dapD

7. Succinyldiaminopimelate transaminase, EC 2.6.1.17
   2 Oxoglutarate + N Succinyl LL 2 6 diaminoheptanedioate ⇌ L Glutamate + N Succinyl 2 L amino 6 oxoheptanedioate  (cytosol)

8. Homoserine kinase, EC 2.7.1.39
   ATP + L Homoserine → ADP + H + O Phospho L homoserine  (cytosol)
   Genes: thrB

9. Threonine synthase, EC 4.2.3.1
   H2O + O Phospho L homoserine → Phosphate + L Threonine  (cytosol)
   Genes: thrC

10. THRAr
   L Threonine ⇌ Acetaldehyde + Glycine  (cytosol)
   Genes: ltaE or glyA

11. Succinyl-diaminopimelate desuccinylase, EC 3.5.1.18
   H2O + N Succinyl LL 2 6 diaminoheptanedioate → LL 2 6 Diaminoheptanedioate + Succinate  (cytosol)
   Genes: dapE

12. Diaminopimelate epimerase, EC 5.1.1.7
   LL 2 6 Diaminoheptanedioate ⇌ meso 2 6 Diaminoheptanedioate  (cytosol)
   Genes: dapF

13. Diaminopimelate decarboxylase, EC 4.1.1.20
   meso 2 6 Diaminoheptanedioate + H → CO2 + L Lysine  (cytosol)
   Genes: lysA

14. Lysine decarboxylase, EC 4.1.1.18
   H + L Lysine → 1 5 Diaminopentane + CO2  (cytosol)
   Genes: ldcC or cadA